One subsystem of AGORA2 Helicobacter pylori CPY1662, a genome-scale metabolic model of Helicobacter pylori CPY1662, version 2.01: 7 reactions and 8 genes.
Reactions are grouped by the subsystem they have in other AGORA2 strains.

1. glutamate racemase, EC 5.1.1.3
   D-Glutamate ⇌ L-glutamate  (cytoplasm)
   Genes: 992015.3.892.peg

2. ATP:L-glutamate 1-phosphotransferase
   ATP + L-glutamate + H+ ⇌ ADP + L-Glutamyl 1-phosphate  (cytoplasm)
   Genes: HPCPY1662_RS02745 or WP_001919017.1

3. Glutamine Synthetase, EC 6.3.1.2
   ATP + L-glutamate + Ammonium → ADP + L-glutamine + H+ + phosphate  (cytoplasm)
   Genes: 992015.3.851_18.peg

4. Glutamate Decarboxylase, EC 4.1.1.15
   L-glutamate + H+ → 4-Aminobutanoate + CO2  (cytoplasm)
   Genes: HPCPY1662_RS07360 or speA

5. glutamate dehydrogenase (NADP), EC 1.4.1.4
   L-glutamate + H2O + NADP+ ⇌ 2-Oxoglutarate + H+ + NADPH + Ammonium  (cytoplasm)
   Genes: 992015.3.1129_8.peg

6. 1-pyrroline-5-carboxylate dehydrogenase, EC 1.5.1.12
   1-Pyrroline-5-carboxylate + 2 H2O + NAD+ → L-glutamate + H+ + NADH  (cytoplasm)
   Genes: HPCPY1662_RS02785

7. 1-pyrroline-5-carboxylate dehydrogenase, EC 1.5.1.12
   L-Glutamate 5-semialdehyde + H2O + NAD+ → L-glutamate + 2 H+ + NADH  (cytoplasm)
   Genes: HPCPY1662_RS02785

Genes: HPCPY1662_RS02745, WP_001919017.1, 992015.3.851_18.peg, HPCPY1662_RS07360, speA, 992015.3.1129_8.peg, 992015.3.892.peg, HPCPY1662_RS02785

Subsystem: Glutamate metabolism